SRR9274739.asm1 (Gibbons-Lab/2021_microbiome_course_data): Riboflavin metabolism
Organism: an organism or community that the file does not name
3 reactions and 5 genes.
The model file names no subsystems; reactions are grouped by the subsystem or pathway that their identifiers have in BiGG, VMH, KEGG or MetaCyc, so a group may be only a fragment of its pathway.

1. Acid phosphatase (FMN), EC 3.1.3.102, 3.1.3.2
   FMN C17H19N4O9P + H2O → Phosphate + Riboflavin C17H20N4O6  (cytosol)
   Genes: k141_128_12 or k141_35_28 or k141_46_19
   Rhea 35587, 35588; KEGG R00548; MetaNetX MNXR95393

2. GTP cyclohydrolase II
   GTP + 3 H2O → 2 5 Diamino 6 hydroxy 4 5 phosphoribosylamino pyrimidine + Formate + 2 H+ + Diphosphate  (cytosol)
   Genes: k141_44_15
   MetaNetX MNXR100454

3. Diaminohydroxyphosphoribosylaminopyrimidine deaminase
   2 5 Diamino 6 hydroxy 4 5 phosphoribosylamino pyrimidine + H2O + H+ → 5-Amino-6-(5'-phosphoribosylamino)uracil + Ammonium  (cytosol)
   Genes: k141_117_8
   MetaNetX MNXR97430

Genes: k141_128_12, k141_35_28, k141_46_19, k141_117_8, k141_44_15